Model Exported from COBRA Toolbox (SergioPachonDotor/Methanosarcina-acetivorans-model): Threonine and Lysine Metabolism
Organism: Methanosarcina acetivorans C2A
10 reactions and 10 genes.
The model file names no subsystems; reactions are grouped by the subsystem or pathway that their identifiers have in BiGG, VMH, KEGG or MetaCyc, so a group may be only a fragment of its pathway.

1. homoserine dehydrogenase (NADPH), EC 1.1.1.3
   L-Homoserine + NADP+ <=> L-Aspartate 4-semialdehyde + H+ + NADPH  (cytoplasm)
   Genes: MA_RS13380 [MA2572]

2. dihydrodipicolinate synthase
   L-Aspartate 4-semialdehyde + Pyruvate => 2,3-Dihydrodipicolinate + 2 H2O  (cytoplasm)
   Genes: dapA [MA4473]

3. dihydrodipicolinate reductase (NADPH), EC 1.3.1.26
   NADP+ + 2,3,4,5-Tetrahydrodipicolinate <=> 2,3-Dihydrodipicolinate + H+ + NADPH  (cytoplasm)
   Genes: dapB [MA4474]

4. succinyldiaminopimelate transaminase, EC 2.6.1.17
   2-Oxoglutarate + N-Succinyl-LL-2,6-diaminoheptanedioate => L-Glutamate + N-Succinyl-2-L-amino-6-oxoheptanedioate  (cytoplasm)
   Genes: MA_RS00620 [MA0119]

5. diaminopimelate epimerase, EC 5.1.1.7
   LL-2,6-Diaminoheptanedioate <=> meso-2,6-Diaminoheptanedioate  (cytoplasm)
   Genes: Unassigned

6. diaminopimelate decarboxylase, EC 4.1.1.20
   meso-2,6-Diaminoheptanedioate + H+ => CO2 + L-Lysine  (cytoplasm)
   Genes: lysA [MA0726]

7. lysine 2,3-aminomutase, EC 5.4.3.2
   L-Lysine => (3S)-3,6-Diaminohexanoate  (cytoplasm)
   Genes: kamA [MA3979]

8. beta-lysine acetyltransferase
   (3S)-3,6-Diaminohexanoate + Acetyl-CoA => CoA + H+ + N-epsilon-acetyl-beta-lysine  (cytoplasm)
   Genes: ablB [MA3978]

9. homoserine kinase, EC 2.7.1.39
   ATP + L-Homoserine => ADP + H+ + O-Phospho-L-homoserine  (cytoplasm)
   Genes: Unassigned

10. threonine synthase, EC 4.2.3.1
   H2O + O-Phospho-L-homoserine => Phosphate + L-Threonine  (cytoplasm)
   Genes: MA_RS17200 [MA3297] or thrC [MA1610]